blankName (saracardoso/Metabolic_Models): Transport reactions (part 16 of 22)
Organism: Homo sapiens
4034 reactions and 586 genes.

2844. Transport of 9 (10)-Epome, Diffusion
   9(10)-EpOME [cytosol] <-> 9(10)-EpOME [extracellular]

2845. Transport of 12 (13)-Epome, FATP
   12(13)-EpOME [cytosol] + ATP [cytosol] + H2O [cytosol] -> ADP [cytosol] + H+ [cytosol] + Pi [cytosol] + 12(13)-EpOME [extracellular]
   Evidence: PMID 9831619, 5555776, 23104810 Closed in the default model.

2846. Transport of 12 (13)-Epome, Diffusion
   12(13)-EpOME [cytosol] <-> 12(13)-EpOME [extracellular]

2847. Transport of 6-Oxo-Prostaglandin F1Alpha, Intracellular
   6-oxo-prostaglandin F1alpha [endoplasmic reticulum] <-> 6-oxo-prostaglandin F1alpha [cytosol]

2848. Transport of 5Beta-Cholestane-3Alpha, 7Alpha, 12Alpha, 24S, 25-Pentol, Active Transport
   ATP [cytosol] + H2O [cytosol] + 5beta-cholestane-3alpha,7alpha,12alpha,24s,25-pentol [cytosol] -> ADP [cytosol] + H+ [cytosol] + Pi [cytosol] + 5beta-cholestane-3alpha,7alpha,12alpha,24s,25-pentol [extracellular]
   Genes: ABCB11 or ABCC3 or ABCC11 Closed in the default model.

2849. Active Transport of 8-Dehydrocholesterol
   ATP [cytosol] + H2O [cytosol] + 8-Dehydrocholesterol [cytosol] -> ADP [cytosol] + H+ [cytosol] + Pi [cytosol] + 8-Dehydrocholesterol [extracellular] Closed in the default model.

2850. Transport of 8-Dehydrocholesterol, Diffusion
   8-Dehydrocholesterol [cytosol] -> 8-Dehydrocholesterol [extracellular] Closed in the default model.

2851. Transport of Acetyl-Alanine
   N-acetyl-L-alanine [cytosol] -> N-acetyl-L-alanine [extracellular] Closed in the default model.

2852. Transport of N-Acetyl-L-Asparagine
   N-acetyl-L-asparagine [cytosol] -> N-acetyl-L-asparagine [extracellular] Closed in the default model.

2853. Transport for Beta-Hydroxy-Beta-Methylbutyrate
   beta-hydroxy-beta-methylbutyrate [cytosol] <-> beta-hydroxy-beta-methylbutyrate [extracellular]

2854. Transport of 6-Trans-Leukotriene B4, Active Transport
   6-trans-LTB4 [cytosol] + ATP [cytosol] + H2O [cytosol] -> ADP [cytosol] + H+ [cytosol] + Pi [cytosol] + 6-trans-LTB4 [extracellular]
   Evidence: PMID 7966417

2855. Transport of Cis, Cis-11, 14-Eicosadienoyl Coenzyme A, Active Transport
   ATP [cytosol] + H2O [cytosol] + Cis,Cis-11,14-Eicosadienoic Acid [cytosol] -> ADP [cytosol] + H+ [cytosol] + Pi [cytosol] + Cis,Cis-11,14-Eicosadienoic Acid [extracellular]
   Evidence: PMID 24653705, 9831619, 5555776, 23104810 Closed in the default model.

2856. Transport of Cis, Cis-11, 14-Eicosadienoyl Coenzyme A, Diffusion
   Cis,Cis-11,14-Eicosadienoic Acid [cytosol] <-> Cis,Cis-11,14-Eicosadienoic Acid [extracellular]

2857. Transport of Androsterone Sulfate
   androsterone sulfate [cytosol] <-> androsterone sulfate [extracellular]
   Evidence: PMID 20649839, 16317684

2858. Transport of 5, 12, 20-Trihete, Active Transport
   5,12,20-TriHETE [cytosol] + ATP [cytosol] + H2O [cytosol] -> ADP [cytosol] + H+ [cytosol] + Pi [cytosol] + 5,12,20-TriHETE [extracellular]
   Evidence: PMID 7966417 Closed in the default model.

2859. Transport of Leukotriene B5, Active Transport
   ATP [cytosol] + H2O [cytosol] + leukotriene B5 [cytosol] -> ADP [cytosol] + H+ [cytosol] + Pi [cytosol] + leukotriene B5 [extracellular]
   Evidence: PMID 7966417

2860. Intracellular Transport of Cortisone
   cortisone [endoplasmic reticulum] -> cortisone [cytosol]
   Evidence: PMID 20649839, 16317684 Closed in the default model.

2861. Extracellular Transport of Cortisone
   cortisone [cytosol] <-> cortisone [extracellular]
   Evidence: PMID 20649839, 16317684

2862. Transport of Dodecanedioic Acid by FATP
   ATP [cytosol] + H2O [cytosol] + Dodecanedioic Acid [cytosol] -> ADP [cytosol] + H+ [cytosol] + Pi [cytosol] + Dodecanedioic Acid [extracellular]
   Evidence: PMID 24653705, 9831619, 5555776, 23104810 Closed in the default model.

2863. Transport of Dodecanedioic Acid by Diffusion
   Dodecanedioic Acid [cytosol] <-> Dodecanedioic Acid [extracellular]

2864. Transport of N-Formimidoyl-L-Glutamate
   N-formimino-L-glutamate [cytosol] -> N-formimino-L-glutamate [extracellular] Closed in the default model.

2865. Transport of Galactitol
   galactitol [cytosol] <-> galactitol [extracellular]
   Rhea 33146, 33143

2866. Transport of Glycerol-2-Phosphate
   2 H+ [cytosol] + Glycerol 2-Phosphate [cytosol] -> 2 H+ [extracellular] + Glycerol 2-Phosphate [extracellular] Closed in the default model.

2867. Transport of Hexadecanediocacid by FATP
   ATP [cytosol] + H2O [cytosol] + Hexadecanediocacid [cytosol] -> ADP [cytosol] + H+ [cytosol] + Pi [cytosol] + Hexadecanediocacid [extracellular]
   Evidence: PMID 24653705, 9831619, 5555776, 23104810 Closed in the default model.

2868. Transport of Hexadecanediocacid by Diffusion
   Hexadecanediocacid [cytosol] <-> Hexadecanediocacid [extracellular]
   Evidence: PMID 10331655, 11478366

2869. Transport of Homogentisate
   homogentisate [cytosol] <-> homogentisate [extracellular]

2870. Transport of Homocitrulline
   Homocitrulline [cytosol] <-> Homocitrulline [extracellular]

2871. 3- (3-Hydroxyphenyl)Propionate Transport via Proton Symport, Reversible into Caco 2 Cells
   H+ [extracellular] + 3-(3-Hydroxy-Phenyl)Propionate [extracellular] <-> H+ [cytosol] + 3-(3-Hydroxy-Phenyl)Propionate [cytosol]
   Evidence: PMID 15479001, 12663291, 12739169
   MetaNetX MNXR100696

2872. Transport of Hexanoate, Peroxisome
   hexanoyl-CoA [peroxisome] -> hexanoyl-CoA [cytosol] Closed in the default model.

2873. MAR00169
   hexanoyl-CoA [cytosol] <-> hexanoyl-CoA [mitochondria]
   Genes: DBI

2874. Transport of Hexanoate, Cytosol
   hexanoyl-CoA [cytosol] <-> hexanoyl-CoA [extracellular]

2875. Transport of W-Carboxy Leukotriene B4, Active Transport
   20-COOH-LTB4 [cytosol] + ATP [cytosol] + H2O [cytosol] -> ADP [cytosol] + H+ [cytosol] + Pi [cytosol] + 20-COOH-LTB4 [extracellular]
   Evidence: PMID 7966417 Closed in the default model.

2876. Transport of W-Hydroxyl Leukotriene B4, Intracellular Transport
   20-OH-LTB4 [endoplasmic reticulum] + ATP [endoplasmic reticulum] + H2O [endoplasmic reticulum] -> 20-OH-LTB4 [cytosol] + ADP [endoplasmic reticulum] + H+ [endoplasmic reticulum] + Pi [endoplasmic reticulum]
   Evidence: PMID 7966417 Closed in the default model.

2877. Transport of W-Hydroxyl Leukotriene B4, Active Transport
   20-OH-LTB4 [cytosol] + ATP [cytosol] + H2O [cytosol] -> ADP [cytosol] + H+ [cytosol] + Pi [cytosol] + 20-OH-LTB4 [extracellular]
   Evidence: PMID 7966417 Closed in the default model.

2878. Transport of L-Pipecolic Acid by Sodium Symport, Extracellular
   Na+ [cytosol] + L-pipecolate [cytosol] <-> Na+ [extracellular] + L-pipecolate [extracellular]
   Evidence: PMID 7464982

2879. Transport of L-Pipecolic Acid by Sodium Symport, Intracellular
   Na+ [cytosol] + L-pipecolate [cytosol] <-> L-pipecolate [peroxisome] + Na+ [peroxisome]
   Evidence: PMID 7464982

2880. Transport of Lathosterol, Energy Dependant
   ATP [cytosol] + H2O [cytosol] + lathosterol [cytosol] -> ADP [cytosol] + H+ [cytosol] + Pi [cytosol] + lathosterol [extracellular] Closed in the default model.

2881. Transport of Lathosterol, Diffusion
   lathosterol [cytosol] <-> lathosterol [extracellular]

2882. Transport of (R)-Mevalonate
   (R)-mevalonate [cytosol] <-> (R)-mevalonate [extracellular]
   Evidence: PMID 3643925

2883. Transport of N- (Omega)-Hydroxyarginine, Diffusion
   N-(omega)-hydroxyarginine [cytosol] -> N-(omega)-hydroxyarginine [extracellular] Closed in the default model.

2884. Transport of Phenylacetate by Diffusion
   phenylacetate [cytosol] <-> phenylacetate [extracellular]

2885. Transport of Erythro-5-Hydroxy-L-Lysinium, Diffusion
   L-hydroxylysine [cytosol] <-> L-hydroxylysine [extracellular]

2886. Transport of O-Phospho-L-Serine, Diffusion
   3-phosphoserine [cytosol] <-> 3-phosphoserine [extracellular]

2887. Transport of L-Saccharopinate, Intracellular
   saccharopine [cytosol] -> saccharopine [mitochondria] Closed in the default model.

2888. Transport of L-Saccharopinate, Extracellular
   saccharopine [cytosol] -> saccharopine [extracellular] Closed in the default model.

2889. Transport of Sebacic Acid by Diffusion
   Sebacicacid [cytosol] <-> Sebacicacid [extracellular]
   Evidence: PMID 20086080, 16829065, 19801636, 10446294

2890. Transport of Suberic Acid by Diffusion
   Suberic Acid [cytosol] <-> Suberic Acid [extracellular]
   Evidence: PMID 20086080, 16829065, 19801636, 10446294

2891. Transport of Cis-5, 8-Tetradecadienoic Acid, Active Transport
   ATP [cytosol] + H2O [cytosol] + Cia-5,8, Tetradecadienoic Acid [cytosol] -> ADP [cytosol] + H+ [cytosol] + Pi [cytosol] + Cia-5,8, Tetradecadienoic Acid [extracellular]
   Evidence: PMID 24653705, 9831619, 5555776, 23104810 Closed in the default model.

2892. Transport of Cis-5, 8-Tetradecadienoic Acid, Diffusion
   Cia-5,8, Tetradecadienoic Acid [cytosol] -> Cia-5,8, Tetradecadienoic Acid [extracellular] Closed in the default model.

2893. Transport of L-Threonate by Active Transport
   ATP [cytosol] + H2O [cytosol] + threonate [cytosol] -> ADP [cytosol] + H+ [cytosol] + Pi [cytosol] + threonate [extracellular]
   Evidence: PMID 10420182 Closed in the default model.

2894. Transport of Urocanate
   urocanate [cytosol] <-> urocanate [extracellular]

2895. Transport of W-Hydroxyl Arachidonic Acid, Intracellular
   10-HETE [endoplasmic reticulum] + ATP [endoplasmic reticulum] + H2O [endoplasmic reticulum] -> 10-HETE [cytosol] + ADP [endoplasmic reticulum] + H+ [endoplasmic reticulum] + Pi [endoplasmic reticulum]
   Evidence: PMID 24653705, 9831619, 5555776, 23104810 Closed in the default model.

2896. Transport of Acetyl Isoleucine, Intracellular
   Acetyl Isoleucine (Chemspider Id: 9964364) [mitochondria] -> Acetyl Isoleucine (Chemspider Id: 9964364) [cytosol] Closed in the default model.

2897. Transport of Acetyl Isoleucine, Extracellular
   Acetyl Isoleucine (Chemspider Id: 9964364) [cytosol] -> Acetyl Isoleucine (Chemspider Id: 9964364) [extracellular] Closed in the default model.

2898. Transport of Acetyl Leucine, Intracellular
   N-Acetylleucine [mitochondria] -> N-Acetylleucine [cytosol] Closed in the default model.

2899. Transport of Acetyl Leucine, Extracellular
   N-Acetylleucine [cytosol] -> N-Acetylleucine [extracellular] Closed in the default model.

2900. Transport of Acetyl Homoserine, Intracellular
   Acetylhomoserine [mitochondria] -> Acetylhomoserine [cytosol] Closed in the default model.

2901. Transport of Acetyl Homoserine, Extracellular
   Acetylhomoserine [cytosol] -> Acetylhomoserine [extracellular] Closed in the default model.

2902. Transport of Phenylacetylglycine, Extracellular
   Phenylacetylglycine_phacgly [cytosol] -> Phenylacetylglycine_phacgly [extracellular] Closed in the default model.

2903. Transport of Estriol
   ATP [cytosol] + estriol [cytosol] + H2O [cytosol] -> ADP [cytosol] + estriol [extracellular] + H+ [cytosol] + Pi [cytosol]
   Evidence: PMID 19489700 Closed in the default model.

2904. P-Cresol Uptake into the Liver
   P-Cresol [extracellular] -> P-Cresol [cytosol]
   Evidence: PMID 21343587 Closed in the default model.

2905. Transport of Trehalose, Reversible
   trehalose [extracellular] -> trehalose [cytosol]
   Evidence: PMID 12065209 Closed in the default model.

2906. Transport of 16Alpha-Hydroxyestrone
   16alpha-hydroxyestrone [cytosol] <-> 16alpha-hydroxyestrone [extracellular]
   Evidence: PMID 24870542

2907. Transport of Maltotetraose, Reversible
   maltotetraose [extracellular] <-> maltotetraose [cytosol]
   Evidence: PMID 24870542
   MetaNetX MNXR101361

2908. Transport of 6,7-Dihydrobiopterin
   dihydrobiopterin [cytosol] <-> dihydrobiopterin [extracellular]
   Evidence: PMID 24870542

2909. Transport of AlaArgCys, Extracellular
   H+ [extracellular] + Alanyl-Arginyl-Cysteine [extracellular] -> H+ [cytosol] + Alanyl-Arginyl-Cysteine [cytosol]
   Genes: SLC15A1 or SLC15A2 Closed in the default model.

2910. Transport of AlaArgGly, Extracellular
   H+ [extracellular] + Alanyl-Arginyl-Glycine [extracellular] -> H+ [cytosol] + Alanyl-Arginyl-Glycine [cytosol]
   Genes: SLC15A1 or SLC15A2 Closed in the default model.

2911. Transport of AlaAsnLeu, Extracellular
   H+ [extracellular] + Alanyl-Asparaginyl-Leucine [extracellular] -> H+ [cytosol] + Alanyl-Asparaginyl-Leucine [cytosol]
   Genes: SLC15A1 or SLC15A2 Closed in the default model.

2912. Transport of AlaGlyLys, Extracellular
   H+ [extracellular] + Alanyl-Glycyl-Lysine [extracellular] -> H+ [cytosol] + Alanyl-Glycyl-Lysine [cytosol]
   Genes: SLC15A1 or SLC15A2 Closed in the default model.

2913. Transport of AlaHisAla, Extracellular
   H+ [extracellular] + Alanyl-Histidyl-Alanine [extracellular] -> H+ [cytosol] + Alanyl-Histidyl-Alanine [cytosol]
   Genes: SLC15A1 or SLC15A2 Closed in the default model.

2914. Transport of AlaLysThr, Extracellular
   H+ [extracellular] + Alanyl-Lysine-Threonine [extracellular] -> H+ [cytosol] + Alanyl-Lysine-Threonine [cytosol]
   Genes: SLC15A1 or SLC15A2 Closed in the default model.

2915. Transport of ArgAlaAla, Extracellular
   H+ [extracellular] + Arginyl-Alanyl-Alanine [extracellular] -> H+ [cytosol] + Arginyl-Alanyl-Alanine [cytosol]
   Genes: SLC15A1 or SLC15A2 Closed in the default model.

2916. Transport of ArgAlaPhe, Extracellular
   H+ [extracellular] + Arginyl-Alanine-Phenylalanine [extracellular] -> H+ [cytosol] + Arginyl-Alanine-Phenylalanine [cytosol]
   Genes: SLC15A1 or SLC15A2 Closed in the default model.

2917. Transport of ArgAlaThr, Extracellular
   H+ [extracellular] + Arginyl-Alanyl-Threonine [extracellular] -> H+ [cytosol] + Arginyl-Alanyl-Threonine [cytosol]
   Genes: SLC15A1 or SLC15A2 Closed in the default model.

2918. Transport of ArgArg, Extracellular
   H+ [extracellular] + Arginyl-Arginine [extracellular] -> H+ [cytosol] + Arginyl-Arginine [cytosol]
   Genes: SLC15A1 or SLC15A2 Closed in the default model.

2919. Transport of ArgArgLys, Extracellular
   H+ [extracellular] + Arginyl-Arginyl-Lysine [extracellular] -> H+ [cytosol] + Arginyl-Arginyl-Lysine [cytosol]
   Genes: SLC15A1 or SLC15A2 Closed in the default model.

2920. Transport of ArgArgMet, Extracellular
   H+ [extracellular] + Arginyl-Arginyl-Metheonine [extracellular] -> H+ [cytosol] + Arginyl-Arginyl-Metheonine [cytosol]
   Genes: SLC15A1 or SLC15A2 Closed in the default model.

2921. Transport of ArgCysGly, Extracellular
   H+ [extracellular] + Arginyl-Cystinyl-Glycine [extracellular] -> H+ [cytosol] + Arginyl-Cystinyl-Glycine [cytosol]
   Genes: SLC15A1 or SLC15A2 Closed in the default model.

2922. Transport of ArgCysSer, Extracellular
   H+ [extracellular] + Arginyl-Cystinyl-Serine [extracellular] -> H+ [cytosol] + Arginyl-Cystinyl-Serine [cytosol]
   Genes: SLC15A1 or SLC15A2 Closed in the default model.

2923. Transport of ArgGluGlu, Extracellular
   H+ [extracellular] + Arginyl-Glutamyl-Glutamate [extracellular] -> H+ [cytosol] + Arginyl-Glutamyl-Glutamate [cytosol]
   Genes: SLC15A1 or SLC15A2 Closed in the default model.

2924. Transport of ArgGluPro, Extracellular
   H+ [extracellular] + Arginyl-Glutamyl-Proline [extracellular] -> H+ [cytosol] + Arginyl-Glutamyl-Proline [cytosol]
   Genes: SLC15A1 or SLC15A2 Closed in the default model.

2925. Transport of ArgGlyGly, Extracellular
   H+ [extracellular] + Arginyl-Glycyl-Glycine [extracellular] -> H+ [cytosol] + Arginyl-Glycyl-Glycine [cytosol]
   Genes: SLC15A1 or SLC15A2 Closed in the default model.

2926. Transport of ArgHisThr, Extracellular
   H+ [extracellular] + Arginyl-Histidyl-Threonine [extracellular] -> H+ [cytosol] + Arginyl-Histidyl-Threonine [cytosol]
   Genes: SLC15A1 or SLC15A2 Closed in the default model.

2927. Transport of ArgLeuPhe, Extracellular
   H+ [extracellular] + Arginyl-Leucyl-Phenylalanine [extracellular] -> H+ [cytosol] + Arginyl-Leucyl-Phenylalanine [cytosol]
   Genes: SLC15A1 or SLC15A2 Closed in the default model.

2928. Transport of ArgLysAsp, Extracellular
   H+ [extracellular] + Arginyl-Lysyl-Aspartate [extracellular] -> H+ [cytosol] + Arginyl-Lysyl-Aspartate [cytosol]
   Genes: SLC15A1 or SLC15A2 Closed in the default model.

2929. Transport of ArgPheArg, Extracellular
   H+ [extracellular] + Arginyl-Phenylalanine-Arginine [extracellular] -> H+ [cytosol] + Arginyl-Phenylalanine-Arginine [cytosol]
   Genes: SLC15A1 or SLC15A2 Closed in the default model.

2930. Transport of ArgProMet, Extracellular
   H+ [extracellular] + Arginyl-Prolyl-Methionine [extracellular] -> H+ [cytosol] + Arginyl-Prolyl-Methionine [cytosol]
   Genes: SLC15A1 or SLC15A2 Closed in the default model.

2931. Transport of ArgProThr, Extracellular
   H+ [extracellular] + Arginyl-Prolyl-Threonine [extracellular] -> H+ [cytosol] + Arginyl-Prolyl-Threonine [cytosol]
   Genes: SLC15A1 or SLC15A2 Closed in the default model.

2932. Transport of ArgSerSer, Extracellular
   H+ [extracellular] + Arginyl-Seryl-Serine [extracellular] -> H+ [cytosol] + Arginyl-Seryl-Serine [cytosol]
   Genes: SLC15A1 or SLC15A2 Closed in the default model.

2933. Transport of ArgtyrVal, Extracellular
   H+ [extracellular] + Argtyrval [extracellular] -> H+ [cytosol] + Argtyrval [cytosol]
   Genes: SLC15A1 or SLC15A2 Closed in the default model.

2934. Transport of ArgValCys, Extracellular
   H+ [extracellular] + Arginyl-Valyl-Cysteine [extracellular] -> H+ [cytosol] + Arginyl-Valyl-Cysteine [cytosol]
   Genes: SLC15A1 or SLC15A2 Closed in the default model.

2935. Transport of ArgValTrp, Extracellular
   H+ [extracellular] + Arginyl-Valyl-Tryptophan [extracellular] -> H+ [cytosol] + Arginyl-Valyl-Tryptophan [cytosol]
   Genes: SLC15A1 or SLC15A2 Closed in the default model.

2936. Transport of AsnAsnArg, Extracellular
   H+ [extracellular] + Asparaginyl-Asparaginyl-Arginine [extracellular] -> H+ [cytosol] + Asparaginyl-Asparaginyl-Arginine [cytosol]
   Genes: SLC15A1 or SLC15A2 Closed in the default model.

2937. Transport of AsnCysCys, Extracellular
   H+ [extracellular] + Asparaginyl-Cysteinyl-Cysteine [extracellular] -> H+ [cytosol] + Asparaginyl-Cysteinyl-Cysteine [cytosol]
   Genes: SLC15A1 or SLC15A2 Closed in the default model.

2938. Transport of AsnMetPro, Extracellular
   H+ [extracellular] + Asparaginyl-Methionyl-Proline [extracellular] -> H+ [cytosol] + Asparaginyl-Methionyl-Proline [cytosol]
   Genes: SLC15A1 or SLC15A2 Closed in the default model.

2939. Transport of AsnPheAsp, Extracellular
   H+ [extracellular] + Asparaginyl-Phenylalanyl-Aspartate [extracellular] -> H+ [cytosol] + Asparaginyl-Phenylalanyl-Aspartate [cytosol]
   Genes: SLC15A1 or SLC15A2 Closed in the default model.

2940. Transport of AsnPheCys, Extracellular
   H+ [extracellular] + Asparaginyl-Phenylalanyl-Cysteine [extracellular] -> H+ [cytosol] + Asparaginyl-Phenylalanyl-Cysteine [cytosol]
   Genes: SLC15A1 or SLC15A2 Closed in the default model.

2941. Transport of AsntyrGly, Extracellular
   H+ [extracellular] + Asparaginyl-Tyrosyl-Glycine [extracellular] -> H+ [cytosol] + Asparaginyl-Tyrosyl-Glycine [cytosol]
   Genes: SLC15A1 or SLC15A2 Closed in the default model.

2942. Transport of AsntyrPhe, Extracellular
   H+ [extracellular] + Asparaginyl-Tyrosyl-Phenylalanine [extracellular] -> H+ [cytosol] + Asparaginyl-Tyrosyl-Phenylalanine [cytosol]
   Genes: SLC15A1 or SLC15A2 Closed in the default model.

2943. Transport of AsntyrThr, Extracellular
   H+ [extracellular] + Asparaginyl-Tyrosyl-Threonine [extracellular] -> H+ [cytosol] + Asparaginyl-Tyrosyl-Threonine [cytosol]
   Genes: SLC15A1 or SLC15A2 Closed in the default model.

2944. Transport of AspAlaArg, Extracellular
   H+ [extracellular] + Asparaginyl-Alanyl-Arginine [extracellular] -> H+ [cytosol] + Asparaginyl-Alanyl-Arginine [cytosol]
   Genes: SLC15A1 or SLC15A2 Closed in the default model.

2945. Transport of AspAsnGlu, Extracellular
   H+ [extracellular] + Aspartyl-Asparaginyl-Glutamate [extracellular] -> H+ [cytosol] + Aspartyl-Asparaginyl-Glutamate [cytosol]
   Genes: SLC15A1 or SLC15A2 Closed in the default model.

2946. Transport of AspGlu, Extracellular
   H+ [extracellular] + Aspartyl-Glutamate [extracellular] -> H+ [cytosol] + Aspartyl-Glutamate [cytosol]
   Genes: SLC15A1 or SLC15A2 Closed in the default model.

2947. Transport of AspGluPro, Extracellular
   H+ [extracellular] + Aspartyl-Glutamyl-Proline [extracellular] -> H+ [cytosol] + Aspartyl-Glutamyl-Proline [cytosol]
   Genes: SLC15A1 or SLC15A2 Closed in the default model.

2948. Transport of AspGluTrp, Extracellular
   H+ [extracellular] + Aspartyl-Glutamyl-Tryptophan [extracellular] -> H+ [cytosol] + Aspartyl-Glutamyl-Tryptophan [cytosol]
   Genes: SLC15A1 or SLC15A2 Closed in the default model.

2949. Transport of AspHisCys, Extracellular
   H+ [extracellular] + Aspartyl-Histidyl-Cysteine [extracellular] -> H+ [cytosol] + Aspartyl-Histidyl-Cysteine [cytosol]
   Genes: SLC15A1 or SLC15A2 Closed in the default model.

2950. Transport of AspHisPro, Extracellular
   H+ [extracellular] + Aspartyl-Histidyl-Proline [extracellular] -> H+ [cytosol] + Aspartyl-Histidyl-Proline [cytosol]
   Genes: SLC15A1 or SLC15A2 Closed in the default model.

2951. Transport of AspLysGlu, Extracellular
   H+ [extracellular] + Aspartyl-Lysyl-Glutamate [extracellular] -> H+ [cytosol] + Aspartyl-Lysyl-Glutamate [cytosol]
   Genes: SLC15A1 or SLC15A2 Closed in the default model.

2952. Transport of AspLysHis, Extracellular
   H+ [extracellular] + Aspartyl-Lysyl-Histidine [extracellular] -> H+ [cytosol] + Aspartyl-Lysyl-Histidine [cytosol]
   Genes: SLC15A1 or SLC15A2 Closed in the default model.

2953. Transport of AspMetAsp, Extracellular
   H+ [extracellular] + Aspartyl-Methionyl-Aspartate [extracellular] -> H+ [cytosol] + Aspartyl-Methionyl-Aspartate [cytosol]
   Genes: SLC15A1 or SLC15A2 Closed in the default model.

2954. Transport of AspProLys, Extracellular
   H+ [extracellular] + Aspartyl-Prolyl-Lysine [extracellular] -> H+ [cytosol] + Aspartyl-Prolyl-Lysine [cytosol]
   Genes: SLC15A1 or SLC15A2 Closed in the default model.

2955. Transport of AspValAsn, Extracellular
   H+ [extracellular] + Aspartyl-Valyl-Asparagine [extracellular] -> H+ [cytosol] + Aspartyl-Valyl-Asparagine [cytosol]
   Genes: SLC15A1 or SLC15A2 Closed in the default model.

2956. Transport of CysAsnMet, Extracellular
   H+ [extracellular] + Cystyl-Asparaginyl-Methionine [extracellular] -> H+ [cytosol] + Cystyl-Asparaginyl-Methionine [cytosol]
   Genes: SLC15A1 or SLC15A2 Closed in the default model.

2957. Transport of CysAspPhe, Extracellular
   H+ [extracellular] + Cystyl-Aspartyl-Phenylalanine [extracellular] -> H+ [cytosol] + Cystyl-Aspartyl-Phenylalanine [cytosol]
   Genes: SLC15A1 or SLC15A2 Closed in the default model.

2958. Transport of CysCys, Extracellular
   H+ [extracellular] + Cystyl-Cysteine [extracellular] -> H+ [cytosol] + Cystyl-Cysteine [cytosol]
   Genes: SLC15A1 or SLC15A2 Closed in the default model.

2959. Transport of CysGlnMet, Extracellular
   H+ [extracellular] + Cystyl-Glutaminyl-Methionine [extracellular] -> H+ [cytosol] + Cystyl-Glutaminyl-Methionine [cytosol]
   Genes: SLC15A1 or SLC15A2 Closed in the default model.

2960. Transport of CysGluHis, Extracellular
   H+ [extracellular] + Cystyl-Glutamyl-Histidine [extracellular] -> H+ [cytosol] + Cystyl-Glutamyl-Histidine [cytosol]
   Genes: SLC15A1 or SLC15A2 Closed in the default model.

2961. Transport of CysGluTrp, Extracellular
   H+ [extracellular] + Cystyl-Glutamyl-Tryptophan [extracellular] -> H+ [cytosol] + Cystyl-Glutamyl-Tryptophan [cytosol]
   Genes: SLC15A1 or SLC15A2 Closed in the default model.

2962. Transport of CysLeuThr, Extracellular
   H+ [extracellular] + Cystyl-Leucyl-Threonine [extracellular] -> H+ [cytosol] + Cystyl-Leucyl-Threonine [cytosol]
   Genes: SLC15A1 or SLC15A2 Closed in the default model.

2963. Transport of CysSerMet, Extracellular
   H+ [extracellular] + Cystyl-Seryl-Methionine [extracellular] -> H+ [cytosol] + Cystyl-Seryl-Methionine [cytosol]
   Genes: SLC15A1 or SLC15A2 Closed in the default model.

2964. Transport of CystyrAsn, Extracellular
   H+ [extracellular] + Cystyl-Tyrosyl-Asparagine [extracellular] -> H+ [cytosol] + Cystyl-Tyrosyl-Asparagine [cytosol]
   Genes: SLC15A1 or SLC15A2 Closed in the default model.

2965. Transport of GlnAsnGln, Extracellular
   H+ [extracellular] + Glutaminyl-Asparaginyl-Glutamine [extracellular] -> H+ [cytosol] + Glutaminyl-Asparaginyl-Glutamine [cytosol]
   Genes: SLC15A1 or SLC15A2 Closed in the default model.

2966. Transport of GlnHisHis, Extracellular
   H+ [extracellular] + Glutaminyl-Histidyl-Histidine [extracellular] -> H+ [cytosol] + Glutaminyl-Histidyl-Histidine [cytosol]
   Genes: SLC15A1 or SLC15A2 Closed in the default model.

2967. Transport of GlnHisLys, Extracellular
   H+ [extracellular] + Glutaminyl-Histidyl-Lysine [extracellular] -> H+ [cytosol] + Glutaminyl-Histidyl-Lysine [cytosol]
   Genes: SLC15A1 or SLC15A2 Closed in the default model.

2968. Transport of GlnLysLys, Extracellular
   H+ [extracellular] + Glutaminyl-Lysyl-Lysine [extracellular] -> H+ [cytosol] + Glutaminyl-Lysyl-Lysine [cytosol]
   Genes: SLC15A1 or SLC15A2 Closed in the default model.

2969. Transport of GlnLysTrp, Extracellular
   H+ [extracellular] + Glutaminyl-Lysyl-Tryptophan [extracellular] -> H+ [cytosol] + Glutaminyl-Lysyl-Tryptophan [cytosol]
   Genes: SLC15A1 or SLC15A2 Closed in the default model.

2970. Transport of GlnProGlu, Extracellular
   H+ [extracellular] + Glutaminyl-Prolyl-Glutamate [extracellular] -> H+ [cytosol] + Glutaminyl-Prolyl-Glutamate [cytosol]
   Genes: SLC15A1 or SLC15A2 Closed in the default model.

2971. Transport of GlnTrpGlu, Extracellular
   H+ [extracellular] + Glutaminyl-Tryptophanyl-Glutamate [extracellular] -> H+ [cytosol] + Glutaminyl-Tryptophanyl-Glutamate [cytosol]
   Genes: SLC15A1 or SLC15A2 Closed in the default model.

2972. Transport of GlntyrLeu, Extracellular
   H+ [extracellular] + Glutaminyl-Tyrosyl-Leucine [extracellular] -> H+ [cytosol] + Glutaminyl-Tyrosyl-Leucine [cytosol]
   Genes: SLC15A1 or SLC15A2 Closed in the default model.

2973. Transport of GluArgLeu, Extracellular
   H+ [extracellular] + Glutaminyl-Arginyl-Leucine [extracellular] -> H+ [cytosol] + Glutaminyl-Arginyl-Leucine [cytosol]
   Genes: SLC15A1 or SLC15A2 Closed in the default model.

2974. Transport of GluAsnLeu, Extracellular
   H+ [extracellular] + Glutaminyl-Asparaginyl-Leucine [extracellular] -> H+ [cytosol] + Glutaminyl-Asparaginyl-Leucine [cytosol]
   Genes: SLC15A1 or SLC15A2 Closed in the default model.

2975. Transport of GluGlu, Extracellular
   H+ [extracellular] + Glutamyl-Glutamate [extracellular] -> H+ [cytosol] + Glutamyl-Glutamate [cytosol]
   Genes: SLC15A1 or SLC15A2 Closed in the default model.

2976. Transport of GluIleLys, Extracellular
   H+ [extracellular] + Glutamyl-Isoleucyl-Lysine [extracellular] -> H+ [cytosol] + Glutamyl-Isoleucyl-Lysine [cytosol]
   Genes: SLC15A1 or SLC15A2 Closed in the default model.

2977. Transport of GluLeu, Extracellular
   H+ [extracellular] + Glutamyl-Leucine [extracellular] -> H+ [cytosol] + Glutamyl-Leucine [cytosol]
   Genes: SLC15A1 or SLC15A2 Closed in the default model.

2978. Transport of GluMet, Extracellular
   H+ [extracellular] + Glutamyl-Methionine [extracellular] -> H+ [cytosol] + Glutamyl-Methionine [cytosol]
   Genes: SLC15A1 or SLC15A2 Closed in the default model.

2979. Transport of GluMetHis, Extracellular
   H+ [extracellular] + Glutamyl-Methioninyl-Histidine [extracellular] -> H+ [cytosol] + Glutamyl-Methioninyl-Histidine [cytosol]
   Genes: SLC15A1 or SLC15A2 Closed in the default model.

2980. Transport of GluThr, Extracellular
   H+ [extracellular] + Glutamyl-Threonine [extracellular] -> H+ [cytosol] + Glutamyl-Threonine [cytosol]
   Genes: SLC15A1 or SLC15A2 Closed in the default model.

2981. Transport of GluThrLys, Extracellular
   H+ [extracellular] + Glutamyl-Threonyl-Lysine [extracellular] -> H+ [cytosol] + Glutamyl-Threonyl-Lysine [cytosol]
   Genes: SLC15A1 or SLC15A2 Closed in the default model.

2982. Transport of GluTrpAla, Extracellular
   H+ [extracellular] + Glutamyl-Tryptophanyl-Alanine [extracellular] -> H+ [cytosol] + Glutamyl-Tryptophanyl-Alanine [cytosol]
   Genes: SLC15A1 or SLC15A2 Closed in the default model.

2983. Transport of GlyHisAsn, Extracellular
   H+ [extracellular] + Glycyl-Histidyl-Asparagine [extracellular] -> H+ [cytosol] + Glycyl-Histidyl-Asparagine [cytosol]
   Genes: SLC15A1 or SLC15A2 Closed in the default model.

2984. Transport of GlyHisLys, Extracellular
   H+ [extracellular] + Glycyl-Histidyl-Lysine [extracellular] -> H+ [cytosol] + Glycyl-Histidyl-Lysine [cytosol]
   Genes: SLC15A1 or SLC15A2 Closed in the default model.

2985. Transport of GlyLysCys, Extracellular
   H+ [extracellular] + Glycyl-Lysyl-Cysteine [extracellular] -> H+ [cytosol] + Glycyl-Lysyl-Cysteine [cytosol]
   Genes: SLC15A1 or SLC15A2 Closed in the default model.

2986. Transport of GlyLysPhe, Extracellular
   H+ [extracellular] + Glycyl-Lysyl-Phenylalanine [extracellular] -> H+ [cytosol] + Glycyl-Lysyl-Phenylalanine [cytosol]
   Genes: SLC15A1 or SLC15A2 Closed in the default model.

2987. Transport of GlytyrLys, Extracellular
   H+ [extracellular] + Glycyl-Tyrosyl-Lysine [extracellular] -> H+ [cytosol] + Glycyl-Tyrosyl-Lysine [cytosol]
   Genes: SLC15A1 or SLC15A2 Closed in the default model.

2988. Transport of GlyValHis, Extracellular
   H+ [extracellular] + Glycyl-Valyl-Histidine [extracellular] -> H+ [cytosol] + Glycyl-Valyl-Histidine [cytosol]
   Genes: SLC15A1 or SLC15A2 Closed in the default model.

2989. Transport of HisArgCys, Extracellular
   H+ [extracellular] + Histidyl-Arginyl-Cysteine [extracellular] -> H+ [cytosol] + Histidyl-Arginyl-Cysteine [cytosol]
   Genes: SLC15A1 or SLC15A2 Closed in the default model.

2990. Transport of HisArgSer, Extracellular
   H+ [extracellular] + Histidyl-Arginyl-Serine [extracellular] -> H+ [cytosol] + Histidyl-Arginyl-Serine [cytosol]
   Genes: SLC15A1 or SLC15A2 Closed in the default model.

2991. Transport of HisAsp, Extracellular
   H+ [extracellular] + Histidyl-Aspartate [extracellular] -> H+ [cytosol] + Histidyl-Aspartate [cytosol]
   Genes: SLC15A1 or SLC15A2 Closed in the default model.

2992. Transport of HisCysCys, Extracellular
   H+ [extracellular] + Histidyl-Cystyl-Cysteine [extracellular] -> H+ [cytosol] + Histidyl-Cystyl-Cysteine [cytosol]
   Genes: SLC15A1 or SLC15A2 Closed in the default model.

2993. Transport of HisGlnAla, Extracellular
   H+ [extracellular] + Histidyl-Glutaminyl-Alanine [extracellular] -> H+ [cytosol] + Histidyl-Glutaminyl-Alanine [cytosol]
   Genes: SLC15A1 or SLC15A2 Closed in the default model.

2994. Transport of HisGlu, Extracellular
   H+ [extracellular] + Histidyl-Glutamate [extracellular] -> H+ [cytosol] + Histidyl-Glutamate [cytosol]
   Genes: SLC15A1 or SLC15A2 Closed in the default model.

2995. Transport of HisGluGln, Extracellular
   H+ [extracellular] + Histidyl-Glutamyl-Glutamine [extracellular] -> H+ [cytosol] + Histidyl-Glutamyl-Glutamine [cytosol]
   Genes: SLC15A1 or SLC15A2 Closed in the default model.

2996. Transport of HisGlyLys, Extracellular
   H+ [extracellular] + Histidyl-Lysyl-Lysine [extracellular] -> H+ [cytosol] + Histidyl-Lysyl-Lysine [cytosol]
   Genes: SLC15A1 or SLC15A2 Closed in the default model.

2997. Transport of HisHisLys, Extracellular
   H+ [extracellular] + Histidyl-Histidyl-Lysine [extracellular] -> H+ [cytosol] + Histidyl-Histidyl-Lysine [cytosol]
   Genes: SLC15A1 or SLC15A2 Closed in the default model.

2998. Transport of HisLysAla, Extracellular
   H+ [extracellular] + Histidyl-Lysyl-Alanine [extracellular] -> H+ [cytosol] + Histidyl-Lysyl-Alanine [cytosol]
   Genes: SLC15A1 or SLC15A2 Closed in the default model.

2999. Transport of HisLysGlu, Extracellular
   H+ [extracellular] + Histidyl-Lysyl-Glutamate [extracellular] -> H+ [cytosol] + Histidyl-Lysyl-Glutamate [cytosol]
   Genes: SLC15A1 or SLC15A2 Closed in the default model.

3000. Transport of HisLysIle, Extracellular
   H+ [extracellular] + Histidyl-Lysyl-Isoleucine [extracellular] -> H+ [cytosol] + Histidyl-Lysyl-Isoleucine [cytosol]
   Genes: SLC15A1 or SLC15A2 Closed in the default model.

3001. Transport of HisLysThr, Extracellular
   H+ [extracellular] + Histidyl-Lysyl-Threonine [extracellular] -> H+ [cytosol] + Histidyl-Lysyl-Threonine [cytosol]
   Genes: SLC15A1 or SLC15A2 Closed in the default model.

3002. Transport of HisLysVal, Extracellular
   H+ [extracellular] + Histidyl-Lysyl-Valine [extracellular] -> H+ [cytosol] + Histidyl-Lysyl-Valine [cytosol]
   Genes: SLC15A1 or SLC15A2 Closed in the default model.

3003. Transport of HisMet, Extracellular
   H+ [extracellular] + Histidyl-Methionine [extracellular] -> H+ [cytosol] + Histidyl-Methionine [cytosol]
   Genes: SLC15A1 or SLC15A2 Closed in the default model.

3004. Transport of HisMetGln, Extracellular
   H+ [extracellular] + Histidyl-Methionyl-Glutamine [extracellular] -> H+ [cytosol] + Histidyl-Methionyl-Glutamine [cytosol]
   Genes: SLC15A1 or SLC15A2 Closed in the default model.

3005. Transport of HisPheArg, Extracellular
   H+ [extracellular] + Histidyl-Phenylalanyl-Arginine [extracellular] -> H+ [cytosol] + Histidyl-Phenylalanyl-Arginine [cytosol]
   Genes: SLC15A1 or SLC15A2 Closed in the default model.

3006. Transport of HisProLys, Extracellular
   H+ [extracellular] + Histidyl-Prolyl-Lysine [extracellular] -> H+ [cytosol] + Histidyl-Prolyl-Lysine [cytosol]
   Genes: SLC15A1 or SLC15A2 Closed in the default model.

3007. Transport of HisTrpHis, Extracellular
   H+ [extracellular] + Histidyl-Tryptophanyl-Histidine [extracellular] -> H+ [cytosol] + Histidyl-Tryptophanyl-Histidine [cytosol]
   Genes: SLC15A1 or SLC15A2 Closed in the default model.

3008. Transport of IleArgIle, Extracellular
   H+ [extracellular] + Isoleucyl-Arginyl-Isoleucine [extracellular] -> H+ [cytosol] + Isoleucyl-Arginyl-Isoleucine [cytosol]
   Genes: SLC15A1 or SLC15A2 Closed in the default model.

3009. Transport of IleAsnHis, Extracellular
   H+ [extracellular] + Isoleucyl-Asparaginyl-Histidine [extracellular] -> H+ [cytosol] + Isoleucyl-Asparaginyl-Histidine [cytosol]
   Genes: SLC15A1 or SLC15A2 Closed in the default model.

3010. Transport of IleAsp, Extracellular
   H+ [extracellular] + Isolecyl-Aspartate [extracellular] -> H+ [cytosol] + Isolecyl-Aspartate [cytosol]
   Genes: SLC15A1 or SLC15A2 Closed in the default model.

3011. Transport of IleGlnGlu, Extracellular
   H+ [extracellular] + Isolecyl-Glutaminyl-Glutamate [extracellular] -> H+ [cytosol] + Isolecyl-Glutaminyl-Glutamate [cytosol]
   Genes: SLC15A1 or SLC15A2 Closed in the default model.

3012. Transport of IleGlyArg, Extracellular
   H+ [extracellular] + Isolecyl-Glycyl-Arginine [extracellular] -> H+ [cytosol] + Isolecyl-Glycyl-Arginine [cytosol]
   Genes: SLC15A1 or SLC15A2 Closed in the default model.

3013. Transport of IleProLys, Extracellular
   H+ [extracellular] + Isolecyl-Prolyl-Lysine [extracellular] -> H+ [cytosol] + Isolecyl-Prolyl-Lysine [cytosol]
   Genes: SLC15A1 or SLC15A2 Closed in the default model.

3014. Transport of IleSerArg, Extracellular
   H+ [extracellular] + Isolecyl-Seryl-Arginine [extracellular] -> H+ [cytosol] + Isolecyl-Seryl-Arginine [cytosol]
   Genes: SLC15A1 or SLC15A2 Closed in the default model.

3015. Transport of IleTrptyr, Extracellular
   H+ [extracellular] + Isolecyl-Tryptophanyl-Tyrosine [extracellular] -> H+ [cytosol] + Isolecyl-Tryptophanyl-Tyrosine [cytosol]
   Genes: SLC15A1 or SLC15A2 Closed in the default model.

3016. Transport of LeuAlaArg, Extracellular
   H+ [extracellular] + Leucyl-Alanyl-Arginine [extracellular] -> H+ [cytosol] + Leucyl-Alanyl-Arginine [cytosol]
   Genes: SLC15A1 or SLC15A2 Closed in the default model.

3017. Transport of LeuAsnAsp, Extracellular
   H+ [extracellular] + Leucyl-Asparaginyl-Aspartate [extracellular] -> H+ [cytosol] + Leucyl-Asparaginyl-Aspartate [cytosol]
   Genes: SLC15A1 or SLC15A2 Closed in the default model.

3018. Transport of LeuAspLys, Extracellular
   H+ [extracellular] + Leucyl-Aspartyl-Lysine [extracellular] -> H+ [cytosol] + Leucyl-Aspartyl-Lysine [cytosol]
   Genes: SLC15A1 or SLC15A2 Closed in the default model.

3019. Transport of LeuLeuTrp, Extracellular
   H+ [extracellular] + Leucyl-Leucyl-Tryptophan [extracellular] -> H+ [cytosol] + Leucyl-Leucyl-Tryptophan [cytosol]
   Genes: SLC15A1 or SLC15A2 Closed in the default model.

3020. Transport of LeuPro, Extracellular
   H+ [extracellular] + Leucyl-Proline [extracellular] -> H+ [cytosol] + Leucyl-Proline [cytosol]
   Genes: SLC15A1 or SLC15A2 Closed in the default model.

3021. Transport of LeuProArg, Extracellular
   H+ [extracellular] + Leucyl-Prolyl-Arginine [extracellular] -> H+ [cytosol] + Leucyl-Prolyl-Arginine [cytosol]
   Genes: SLC15A1 or SLC15A2 Closed in the default model.

3022. Transport of LeuSerTrp, Extracellular
   H+ [extracellular] + Leucyl-Seryl-Tryptophan [extracellular] -> H+ [cytosol] + Leucyl-Seryl-Tryptophan [cytosol]
   Genes: SLC15A1 or SLC15A2 Closed in the default model.

3023. Transport of LeuTrp, Extracellular
   H+ [extracellular] + Leucyl-Tryptophan [extracellular] -> H+ [cytosol] + Leucyl-Tryptophan [cytosol]
   Genes: SLC15A1 or SLC15A2 Closed in the default model.

3024. Transport of LeuTrpArg, Extracellular
   H+ [extracellular] + Leucyl-Tryptophanyl-Arginine [extracellular] -> H+ [cytosol] + Leucyl-Tryptophanyl-Arginine [cytosol]
   Genes: SLC15A1 or SLC15A2 Closed in the default model.